VYCS01-draft (chinnyy/Gapseq_sponge_MAGs): phosphatidylinositol biosynthesis I (bacteria)
Organism: an organism or community that the file does not name
4 reactions and 2 genes.

1. 1D-myo-inositol-3-phosphate lyase (isomerizing), EC 5.5.1.4
   D-glucose-6-phosphate <=> Inositol 3-phosphate  (cytosol)
   Genes: contig_1_951193_952269
   KEGG R07324; MetaNetX MNXR101575

2. 1D-myo-inositol-3-phosphate lyase (isomerizing), EC 5.5.1.4
   6-O-phosphonato-alpha-D-glucopyranose <=> Inositol 3-phosphate  (cytosol)
   Genes: contig_1_951193_952269

3. 1D-myo-inositol-3-phosphate lyase (isomerizing), EC 5.5.1.4
   beta-D-Glucose 6-phosphate <=> Inositol 3-phosphate  (cytosol)
   Genes: contig_1_951193_952269

4. myo-Inositol Synthesis, EC 5.5.1.4
   H2O + D-glucose-6-phosphate => Phosphate + L-Inositol  (cytosol)
   Genes: contig_1_951193_952269 or contig_1_765848_765090